Styrene degradation in Staphylococcus aureus subsp. aureus MW2
Subsystem of 196620.5 (emmamglass/PATHGENN), a genome-scale metabolic model of Staphylococcus aureus subsp. aureus MW2. It holds 3 reactions and 5 genes.
The model file names no subsystems; reactions are grouped by the subsystem or pathway that their identifiers have in BiGG, VMH, KEGG or MetaCyc, so a group may be only a fragment of its pathway.
Identifiers like sam:MW2442 are KEGG genes, often of other species, which seem to stand in for this genome's matching genes.

- 3-Vinylcatechol + O2 -> 2-Hydroxy-6-oxoocta-2,4,7-trienoate + H+ in the cytosol. rxn03704 (EC 1.13.11.2), encoded by sam:MW2442 or sam:MW1077.
- Acrylamide + H2O -> Acrylate + NH3 in the cytosol. Acrylamidase (EC 3.5.1.4), encoded by lagg:B0E33_10030 or vei:Veis_0353.
- Acetate + Lactoyl-CoA <-> Acetyl-CoA + L-Lactate in the cytosol. rxn03798 (EC 2.8.3.1), encoded by sam:MW0211.